Pathway: Ribosome - Treponema pallidum subsp. pertenue Gauthier
KEGG pathway tpg03010
Organism: Treponema pallidum subsp. pertenue Gauthier (Prokaryotes > Bacteria > Spirochaetota > Treponema)
Derived from the reference map by orthology, which does not show that the pathway is active here.
Class: Genetic Information Processing > Translation

Genes:
TPEGAU_0279: bifunctional cytidylate kinase/ribosomal protein S1 [K02945]
rpsB (TPEGAU_0606): ribosomal protein S2 [K02967]
rpsC (TPEGAU_0195): ribosomal protein S3 [K02982]
rpsD (TPEGAU_0306): ribosomal protein S4 [K02986]
rpsE (TPEGAU_0206): ribosomal protein S5 [K02988]
rpsF (TPEGAU_0063): ribosomal protein S6 [K02990]
rpsG (TPEGAU_0244): ribosomal protein S7 [K02992]
rpsH (TPEGAU_0203): ribosomal protein S8 [K02994]
rpsI (TPEGAU_1024): ribosomal protein S9 [K02996]
rpsJ (TPEGAU_0188): ribosomal protein S10 [K02946]
rpsK (TPEGAU_0211): ribosomal protein S11 [K02948]
rpsL (TPEGAU_0243): ribosomal protein S12 [K02950]
rpsM (TPEGAU_0210): ribosomal protein S13 [K02952]
rpsN (TPEGAU_0202): ribosomal protein S14 [K02954]
rpsO (TPEGAU_0887): ribosomal protein S15 [K02956]
rpsP (TPEGAU_0905): ribosomal protein S16 [K02959]
rpsQ (TPEGAU_0198): ribosomal protein S17 [K02961]
rpsR (TPEGAU_0061): ribosomal protein S18 [K02963]
rpsS (TPEGAU_0193): ribosomal protein S19 [K02965]
rpsU (TPEGAU_0758): ribosomal protein S21 [K02970]
rplA (TPEGAU_0238): ribosomal protein L1 [K02863]
rplB (TPEGAU_0192): ribosomal protein L2 [K02886]
rplC (TPEGAU_0189): ribosomal protein L3 [K02906]
rplD (TPEGAU_0190): ribosomal protein L4 [K02926]
rplE (TPEGAU_0201): ribosomal protein L5 [K02931]
rplF (TPEGAU_0204): putative ribosomal protein L6 [K02933]
rplL (TPEGAU_0240): ribosomal protein L7/L12 [K02935]
rplI (TPEGAU_0060): ribosomal protein L9 [K02939]
rplJ (TPEGAU_0239): ribosomal protein L10 [K02864]
rplK (TPEGAU_0237): ribosomal protein L11 [K02867]
rplM (TPEGAU_1025): ribosomal protein L13 [K02871]
rplN (TPEGAU_0199): ribosomal protein L14 [K02874]
rplO (TPEGAU_0207): ribosomal protein L15 [K02876]
rplP (TPEGAU_0196): ribosomal protein L16 [K02878]
rplQ (TPEGAU_0213): ribosomal protein L17 [K02879]
rplR (TPEGAU_0205): ribosomal protein L18 [K02881]
rplS (TPEGAU_0909): ribosomal protein L19 [K02884]
rplT (TPEGAU_0848): ribosomal protein L20 [K02887]
rplU (TPEGAU_0745): ribosomal protein L21 [K02888]
rplV (TPEGAU_0194): ribosomal protein L22 [K02890]
rplW (TPEGAU_0191): ribosomal protein L23 [K02892]
rplX (TPEGAU_0200): ribosomal protein L24 [K02895]
TPEGAU_0372: ribosomal 5S rRNA E-loop binding protein Ctc/L25/TL5 [K02897]
rpmA (TPEGAU_0743): ribosomal protein L27 [K02899]
rpmB (TPEGAU_0362): ribosomal protein L28 [K02902]
rpmC (TPEGAU_0197): putative ribosomal protein L29 [K02904]
rpmD (TPEGAU_0206a): ribosomal protein L30 [K02907]
rpmE (TPEGAU_0255): ribosomal protein L31 [K02909]
rpmF (TPEGAU_0807): ribosomal protein L32 [K02911]
rpmG (TPEGAU_0234): ribosomal protein L33 [K02913]
rpmH (TPEGAU_0951): ribosomal protein L34 [K02914]
rpmI (TPEGAU_0849): ribosomal protein L35 [K02916]
rpmJ (TPEGAU_0209): ribosomal protein L36 [K02919]
rrs1 (TPEGAU_r0001): 16S ribosomal RNA [K01977]
rrs2 (TPEGAU_r0004): 16S ribosomal RNA [K01977]
rrl1 (TPEGAU_r0002): 23S ribosomal RNA [K01980]
rrl2 (TPEGAU_r0005): 23S ribosomal RNA [K01980]
rrf1 (TPEGAU_r0003): 5S ribosomal RNA [K01985]
rrf2 (TPEGAU_r0006): 5S ribosomal RNA [K01985]
